Pathway: Biotin metabolism - Cellulomonas sp. C5510
KEGG pathway celc00780
Organism: Cellulomonas sp. C5510 (Prokaryotes > Bacteria > Actinomycetota > Cellulomonas)
Projected from a reference pathway through KEGG orthologs, so not all of it need apply to this organism.
Class: Metabolism > Metabolism of cofactors and vitamins

Reactions
  Malonyl-[acp] methyl ester => 3-Ketoglutaryl-[acp] methyl ester. Malonyl-[acp] methyl ester + Malonyl-[acyl-carrier protein] <=> 3-Ketoglutaryl-[acp] methyl ester + CO2 + Acyl-carrier protein (R10115, EC 2.3.1.179). Catalysed by 3-oxoacyl-[acyl-carrier-protein] synthase II: K5O09_06885.
  3-Ketoglutaryl-[acp] methyl ester => 3-Hydroxyglutaryl-[acp] methyl ester. 3-Ketoglutaryl-[acp] methyl ester + NADPH + H+ <=> 3-Hydroxyglutaryl-[acp] methyl ester + NADP+ (R10116, EC 1.1.1.100). Catalysed by 3-oxoacyl-[acyl-carrier protein] reductase: K5O09_15950.
  Glutaryl-[acp] methyl ester => 3-Ketopimeloyl-[acp] methyl ester. Glutaryl-[acp] methyl ester + Malonyl-[acyl-carrier protein] <=> 3-Ketopimeloyl-[acp] methyl ester + CO2 + Acyl-carrier protein (R10119, EC 2.3.1.179). Catalysed by 3-oxoacyl-[acyl-carrier-protein] synthase II: K5O09_06885.
  3-Ketopimeloyl-[acp] methyl ester => 3-Hydroxypimeloyl-[acp] methyl ester. 3-Ketopimeloyl-[acp] methyl ester + NADPH + H+ <=> 3-Hydroxypimeloyl-[acp] methyl ester + NADP+ (R10120, EC 1.1.1.100). Catalysed by 3-oxoacyl-[acyl-carrier protein] reductase: K5O09_15950.
  Biotin => Biotinyl-5'-AMP. ATP + Biotin <=> Diphosphate + Biotinyl-5'-AMP (R01074, EC 6.3.4.15). Catalysed by BirA family transcriptional regulator, biotin operon repressor / biotin---[acetyl-CoA-carboxylase] ligase: K5O09_04620.
  Biotinyl-5'-AMP => Holo-[carboxylase]. Biotinyl-5'-AMP + Apo-[carboxylase] <=> AMP + Holo-[carboxylase] (R05145, EC 6.3.4.15). Catalysed by BirA family transcriptional regulator, biotin operon repressor / biotin---[acetyl-CoA-carboxylase] ligase: K5O09_04620.
